Pathway: Tryptophan metabolism - Campylobacter jejuni subsp. jejuni 00-1597
KEGG pathway cjl00380
Organism: Campylobacter jejuni subsp. jejuni 00-1597 (Prokaryotes > Bacteria > Campylobacterota > Campylobacter)
Genes are placed on KEGG's reference pathway by orthology. The organism may not use every step.
Class: Metabolism > Amino acid metabolism

Reactions
- 3-Hydroxyanthranilate => Cinnavalininate. 2 3-Hydroxyanthranilate + 4 Oxygen <=> Cinnavalininate + 2 Superoxide + 2 Hydrogen peroxide + 2 H+ (R02670, EC 1.11.1.6). Catalysed by catalase: PJ17_07315.
- 3-Indoleacetonitrile => Indole-3-acetate. 3-Indoleacetonitrile + 2 H2O <=> Indole-3-acetate + Ammonia (R03093, EC 3.5.5.1). Catalysed by nitrilase: PJ17_05430.
